Fatty acid elongation in Achromobacter
Subsystem of Bordetella_SEED_model (cristalzucsd/Achromobacter_xylosoxidans), a genome-scale metabolic model of Achromobacter. It holds 20 reactions and 30 genes.
The model file names no subsystems; reactions are grouped by the subsystem or pathway that their identifiers have in BiGG, VMH, KEGG or MetaCyc, so a group may be only a fragment of its pathway.

1. S 3 Hydroxyhexadecanoyl CoA NAD plus oxidoreductase, EC 1.1.1.211, 1.1.1.35
   NAD + (S)-3-Hydroxyhexadecanoyl-CoA <=> H+ + NADH + 3-Oxopalmitoyl-CoA  (cytosol_0)
   Genes: ((fig or 222.273.peg.4706 or fig or 222.273.peg.3992 or fig or 222.273.peg.2393 or fig or 222.273.peg.4368 or fig or 222.273.peg.467 or fig or 222.273.peg.3516) and unknown gene) or (fig or 222.273.peg.467 or fig or 222.273.peg.3516 or fig or 222.273.peg.3992 or fig or 222.273.peg.4706 or fig or 222.273.peg.2393 or fig or 222.273.peg.4368)
   Note: PROTEIN_ASSOCIATION:(((fig|222.273.peg.4706 or fig|222.273.peg.3992 or fig|222.273.peg.2393 or fig|222.273.peg.4368 or fig|222.273.peg.467 or fig|222.273.peg.3516) and Unknown) or (fig|222.273.peg.467 or fig|222.273.peg.3516 or fig|222.273.peg.3992 or fig|222.273.peg.4706 or fig|222.273.peg.2393 or fig|222.273.peg.4368))

2. myristoyl CoA acetylCoA C myristoyltransferase, EC 2.3.1.155, 2.3.1.16
   Acetyl-CoA + Myristoyl-CoA <=> CoA + 3-Oxopalmitoyl-CoA  (cytosol_0)
   Genes: fig or 222.273.peg.3850 or fig or 222.273.peg.2440 or fig or 222.273.peg.4657 or fig or 222.273.peg.125 or fig or 222.273.peg.4149 or fig or 222.273.peg.3517 or fig or 222.273.peg.4142 or fig or 222.273.peg.4367
   Note: PROTEIN_ASSOCIATION:(fig|222.273.peg.3850 or fig|222.273.peg.2440 or fig|222.273.peg.4657 or fig|222.273.peg.125 or fig|222.273.peg.4149 or fig|222.273.peg.3517 or fig|222.273.peg.4142 or fig|222.273.peg.4367)

3. Hexanoyl CoA acetyl CoA C acyltransferase, EC 2.3.1.16
   Acetyl-CoA + Hexanoyl-CoA <=> CoA + 3-Oxooctanoyl-CoA  (cytosol_0)
   Genes: fig or 222.273.peg.4142 or fig or 222.273.peg.4367 or fig or 222.273.peg.2440 or fig or 222.273.peg.3850 or fig or 222.273.peg.3517 or fig or 222.273.peg.4657 or fig or 222.273.peg.4149 or fig or 222.273.peg.125
   Note: PROTEIN_ASSOCIATION:(fig|222.273.peg.4142 or fig|222.273.peg.4367 or fig|222.273.peg.2440 or fig|222.273.peg.3850 or fig|222.273.peg.3517 or fig|222.273.peg.4657 or fig|222.273.peg.4149 or fig|222.273.peg.125)

4. S hydroxyoctanoyl CoA NAD plus oxidoreductase, EC 1.1.1.211, 1.1.1.35
   NAD + (S)-Hydroxyoctanoyl-CoA <=> H+ + NADH + 3-Oxooctanoyl-CoA  (cytosol_0)
   Genes: ((fig or 222.273.peg.4368 or fig or 222.273.peg.2393 or fig or 222.273.peg.4706 or fig or 222.273.peg.3992 or fig or 222.273.peg.3516 or fig or 222.273.peg.467) and unknown gene) or (fig or 222.273.peg.4368 or fig or 222.273.peg.3992 or fig or 222.273.peg.4706 or fig or 222.273.peg.2393 or fig or 222.273.peg.3516 or fig or 222.273.peg.467)
   Note: PROTEIN_ASSOCIATION:(((fig|222.273.peg.4368 or fig|222.273.peg.2393 or fig|222.273.peg.4706 or fig|222.273.peg.3992 or fig|222.273.peg.3516 or fig|222.273.peg.467) and Unknown) or (fig|222.273.peg.4368 or fig|222.273.peg.3992 or fig|222.273.peg.4706 or fig|222.273.peg.2393 or fig|222.273.peg.3516 or fig|222.273.peg.467))

5. S Hydroxydecanoyl CoA hydro lyase, EC 4.2.1.17, 4.2.1.74
   (S)-Hydroxydecanoyl-CoA <=> H2O + (2E)-Decenoyl-CoA  (cytosol_0)
   Genes: fig or 222.273.peg.3063 or fig or 222.273.peg.3516 or fig or 222.273.peg.2407 or fig or 222.273.peg.4817 or fig or 222.273.peg.4368 or fig or 222.273.peg.4386 or fig or 222.273.peg.966 or fig or 222.273.peg.462 or fig or 222.273.peg.3857 or fig or 222.273.peg.619 or fig or 222.273.peg.461 or fig or 222.273.peg.3725 or fig or 222.273.peg.989
   Note: PROTEIN_ASSOCIATION:(fig|222.273.peg.3063 or fig|222.273.peg.3516 or fig|222.273.peg.2407 or fig|222.273.peg.4817 or fig|222.273.peg.4368 or fig|222.273.peg.4386 or fig|222.273.peg.966 or fig|222.273.peg.462 or fig|222.273.peg.3857 or fig|222.273.peg.619 or fig|222.273.peg.461 or fig|222.273.peg.3725 or fig|222.273.peg.989)

6. S 3 Hydroxydodecanoyl CoA hydro lyase, EC 4.2.1.17, 4.2.1.74
   (S)-3-Hydroxydodecanoyl-CoA <=> H2O + (2E)-Dodecenoyl-CoA  (cytosol_0)
   Genes: fig or 222.273.peg.462 or fig or 222.273.peg.619 or fig or 222.273.peg.3857 or fig or 222.273.peg.989 or fig or 222.273.peg.3725 or fig or 222.273.peg.461 or fig or 222.273.peg.3063 or fig or 222.273.peg.3516 or fig or 222.273.peg.4368 or fig or 222.273.peg.4386 or fig or 222.273.peg.966 or fig or 222.273.peg.4817 or fig or 222.273.peg.2407
   Note: PROTEIN_ASSOCIATION:(fig|222.273.peg.462 or fig|222.273.peg.619 or fig|222.273.peg.3857 or fig|222.273.peg.989 or fig|222.273.peg.3725 or fig|222.273.peg.461 or fig|222.273.peg.3063 or fig|222.273.peg.3516 or fig|222.273.peg.4368 or fig|222.273.peg.4386 or fig|222.273.peg.966 or fig|222.273.peg.4817 or fig|222.273.peg.2407)

7. S 3 Hydroxytetradecanoyl CoA NAD plus oxidoreductase, EC 1.1.1.211, 1.1.1.35
   NAD + (S)-3-Hydroxytetradecanoyl-CoA <=> H+ + NADH + 3-Oxotetradecanoyl-CoA  (cytosol_0)
   Genes: ((fig or 222.273.peg.4368 or fig or 222.273.peg.4706 or fig or 222.273.peg.2393 or fig or 222.273.peg.3992 or fig or 222.273.peg.467 or fig or 222.273.peg.3516) and unknown gene) or (fig or 222.273.peg.3992 or fig or 222.273.peg.4706 or fig or 222.273.peg.2393 or fig or 222.273.peg.4368 or fig or 222.273.peg.3516 or fig or 222.273.peg.467)
   Note: PROTEIN_ASSOCIATION:(((fig|222.273.peg.4368 or fig|222.273.peg.4706 or fig|222.273.peg.2393 or fig|222.273.peg.3992 or fig|222.273.peg.467 or fig|222.273.peg.3516) and Unknown) or (fig|222.273.peg.3992 or fig|222.273.peg.4706 or fig|222.273.peg.2393 or fig|222.273.peg.4368 or fig|222.273.peg.3516 or fig|222.273.peg.467))

8. Lauroyl CoA acetyl CoA C acyltransferase, EC 2.3.1.16
   Acetyl-CoA + Lauroyl-CoA <=> CoA + 3-Oxotetradecanoyl-CoA  (cytosol_0)
   Genes: fig or 222.273.peg.4142 or fig or 222.273.peg.4367 or fig or 222.273.peg.2440 or fig or 222.273.peg.3850 or fig or 222.273.peg.125 or fig or 222.273.peg.4149 or fig or 222.273.peg.4657 or fig or 222.273.peg.3517
   Note: PROTEIN_ASSOCIATION:(fig|222.273.peg.4142 or fig|222.273.peg.4367 or fig|222.273.peg.2440 or fig|222.273.peg.3850 or fig|222.273.peg.125 or fig|222.273.peg.4149 or fig|222.273.peg.4657 or fig|222.273.peg.3517)

9. S 3 Hydroxyhexadecanoyl CoA hydro lyase, EC 4.2.1.17, 4.2.1.74
   (S)-3-Hydroxyhexadecanoyl-CoA <=> H2O + (2E)-Hexadecenoyl-CoA  (cytosol_0)
   Genes: fig or 222.273.peg.4386 or fig or 222.273.peg.966 or fig or 222.273.peg.4368 or fig or 222.273.peg.4817 or fig or 222.273.peg.2407 or fig or 222.273.peg.3516 or fig or 222.273.peg.3063 or fig or 222.273.peg.989 or fig or 222.273.peg.3725 or fig or 222.273.peg.461 or fig or 222.273.peg.619 or fig or 222.273.peg.3857 or fig or 222.273.peg.462
   Note: PROTEIN_ASSOCIATION:(fig|222.273.peg.4386 or fig|222.273.peg.966 or fig|222.273.peg.4368 or fig|222.273.peg.4817 or fig|222.273.peg.2407 or fig|222.273.peg.3516 or fig|222.273.peg.3063 or fig|222.273.peg.989 or fig|222.273.peg.3725 or fig|222.273.peg.461 or fig|222.273.peg.619 or fig|222.273.peg.3857 or fig|222.273.peg.462)

10. S hydroxydecanoyl CoA NAD plus oxidoreductase, EC 1.1.1.211, 1.1.1.35
   NAD + (S)-Hydroxydecanoyl-CoA <=> H+ + NADH + 3-Oxodecanoyl-CoA  (cytosol_0)
   Genes: (unknown gene and (fig or 222.273.peg.4368 or fig or 222.273.peg.2393 or fig or 222.273.peg.4706 or fig or 222.273.peg.3992 or fig or 222.273.peg.467 or fig or 222.273.peg.3516)) or (fig or 222.273.peg.3516 or fig or 222.273.peg.467 or fig or 222.273.peg.4706 or fig or 222.273.peg.2393 or fig or 222.273.peg.3992 or fig or 222.273.peg.4368)
   Note: PROTEIN_ASSOCIATION:((Unknown and (fig|222.273.peg.4368 or fig|222.273.peg.2393 or fig|222.273.peg.4706 or fig|222.273.peg.3992 or fig|222.273.peg.467 or fig|222.273.peg.3516)) or (fig|222.273.peg.3516 or fig|222.273.peg.467 or fig|222.273.peg.4706 or fig|222.273.peg.2393 or fig|222.273.peg.3992 or fig|222.273.peg.4368))

11. Octanoyl CoA acetyl CoA C acyltransferase, EC 2.3.1.16
   Acetyl-CoA + Octanoyl-CoA <=> CoA + 3-Oxodecanoyl-CoA  (cytosol_0)
   Genes: fig or 222.273.peg.3850 or fig or 222.273.peg.2440 or fig or 222.273.peg.4149 or fig or 222.273.peg.125 or fig or 222.273.peg.4657 or fig or 222.273.peg.3517 or fig or 222.273.peg.4142 or fig or 222.273.peg.4367
   Note: PROTEIN_ASSOCIATION:(fig|222.273.peg.3850 or fig|222.273.peg.2440 or fig|222.273.peg.4149 or fig|222.273.peg.125 or fig|222.273.peg.4657 or fig|222.273.peg.3517 or fig|222.273.peg.4142 or fig|222.273.peg.4367)

12. S Hydroxyoctanoyl CoA hydro lyase, EC 4.2.1.17, 4.2.1.74
   (S)-Hydroxyoctanoyl-CoA <=> H2O + (2E)-Octenoyl-CoA  (cytosol_0)
   Genes: fig or 222.273.peg.4386 or fig or 222.273.peg.4368 or fig or 222.273.peg.966 or fig or 222.273.peg.4817 or fig or 222.273.peg.2407 or fig or 222.273.peg.3516 or fig or 222.273.peg.3063 or fig or 222.273.peg.989 or fig or 222.273.peg.3725 or fig or 222.273.peg.461 or fig or 222.273.peg.619 or fig or 222.273.peg.3857 or fig or 222.273.peg.462
   Note: PROTEIN_ASSOCIATION:(fig|222.273.peg.4386 or fig|222.273.peg.4368 or fig|222.273.peg.966 or fig|222.273.peg.4817 or fig|222.273.peg.2407 or fig|222.273.peg.3516 or fig|222.273.peg.3063 or fig|222.273.peg.989 or fig|222.273.peg.3725 or fig|222.273.peg.461 or fig|222.273.peg.619 or fig|222.273.peg.3857 or fig|222.273.peg.462)

13. Decanoyl CoA acetyl CoA C acyltransferase, EC 2.3.1.16
   Acetyl-CoA + Decanoyl-CoA <=> CoA + 3-Oxododecanoyl-CoA  (cytosol_0)
   Genes: fig or 222.273.peg.3850 or fig or 222.273.peg.2440 or fig or 222.273.peg.3517 or fig or 222.273.peg.4149 or fig or 222.273.peg.125 or fig or 222.273.peg.4657 or fig or 222.273.peg.4142 or fig or 222.273.peg.4367
   Note: PROTEIN_ASSOCIATION:(fig|222.273.peg.3850 or fig|222.273.peg.2440 or fig|222.273.peg.3517 or fig|222.273.peg.4149 or fig|222.273.peg.125 or fig|222.273.peg.4657 or fig|222.273.peg.4142 or fig|222.273.peg.4367)

14. S 3 hydroxydodecanoyl CoA NAD plus oxidoreductase, EC 1.1.1.211, 1.1.1.35
   NAD + (S)-3-Hydroxydodecanoyl-CoA <=> H+ + NADH + 3-Oxododecanoyl-CoA  (cytosol_0)
   Genes: ((fig or 222.273.peg.4706 or fig or 222.273.peg.2393 or fig or 222.273.peg.3992 or fig or 222.273.peg.4368 or fig or 222.273.peg.3516 or fig or 222.273.peg.467) and unknown gene) or (fig or 222.273.peg.4368 or fig or 222.273.peg.2393 or fig or 222.273.peg.4706 or fig or 222.273.peg.3992 or fig or 222.273.peg.467 or fig or 222.273.peg.3516)
   Note: PROTEIN_ASSOCIATION:(((fig|222.273.peg.4706 or fig|222.273.peg.2393 or fig|222.273.peg.3992 or fig|222.273.peg.4368 or fig|222.273.peg.3516 or fig|222.273.peg.467) and Unknown) or (fig|222.273.peg.4368 or fig|222.273.peg.2393 or fig|222.273.peg.4706 or fig|222.273.peg.3992 or fig|222.273.peg.467 or fig|222.273.peg.3516))

15. 3S 3 Hydroxyacyl CoA NAD plus oxidoreductase, EC 1.1.1.-, 1.1.1.211, 1.1.1.35
   NAD + (S)-3-Hydroxyacyl-CoA <=> H+ + NADH + 3-Oxoacyl-CoA  (cytosol_0)
   Genes: fig or 222.273.peg.3516 or fig or 222.273.peg.467 or fig or 222.273.peg.4368 or fig or 222.273.peg.3992 or fig or 222.273.peg.4706 or fig or 222.273.peg.2393
   Note: PROTEIN_ASSOCIATION:(fig|222.273.peg.3516 or fig|222.273.peg.467 or fig|222.273.peg.4368 or fig|222.273.peg.3992 or fig|222.273.peg.4706 or fig|222.273.peg.2393)

16. 3R 3 Hydroxyacyl CoA NADP plus oxidoreductase, EC 1.1.1.330, 1.1.1.36
   NADP + (R)-3-Hydroxyacyl-CoA <=> H+ + NADPH + 3-Oxoacyl-CoA  (cytosol_0)
   Genes: fig or 222.273.peg.5420 or fig or 222.273.peg.1273 or fig or 222.273.peg.1516
   Note: PROTEIN_ASSOCIATION:(fig|222.273.peg.5420 or fig|222.273.peg.1273 or fig|222.273.peg.1516)

17. S hydroxyhexanoyl CoA NAD plus oxidoreductase, EC 1.1.1.211, 1.1.1.35
   NAD + (S)-Hydroxyhexanoyl-CoA <=> H+ + NADH + 3-Oxohexanoyl-CoA  (cytosol_0)
   Genes: (unknown gene and (fig or 222.273.peg.4368 or fig or 222.273.peg.3992 or fig or 222.273.peg.4706 or fig or 222.273.peg.2393 or fig or 222.273.peg.3516 or fig or 222.273.peg.467)) or (fig or 222.273.peg.3516 or fig or 222.273.peg.467 or fig or 222.273.peg.4368 or fig or 222.273.peg.4706 or fig or 222.273.peg.2393 or fig or 222.273.peg.3992)
   Note: PROTEIN_ASSOCIATION:((Unknown and (fig|222.273.peg.4368 or fig|222.273.peg.3992 or fig|222.273.peg.4706 or fig|222.273.peg.2393 or fig|222.273.peg.3516 or fig|222.273.peg.467)) or (fig|222.273.peg.3516 or fig|222.273.peg.467 or fig|222.273.peg.4368 or fig|222.273.peg.4706 or fig|222.273.peg.2393 or fig|222.273.peg.3992))

18. butanoyl CoA acetyl CoA C butanoyltransferase, EC 2.3.1.16, 2.3.1.9
   Acetyl-CoA + Butyryl-CoA <=> CoA + 3-Oxohexanoyl-CoA  (cytosol_0)
   Genes: (fig or 222.273.peg.4657 or fig or 222.273.peg.125 or fig or 222.273.peg.4149 or fig or 222.273.peg.3517 or fig or 222.273.peg.3850 or fig or 222.273.peg.2440 or fig or 222.273.peg.4367 or fig or 222.273.peg.4142) or (fig or 222.273.peg.3850 or fig or 222.273.peg.4657 or fig or 222.273.peg.4367 or fig or 222.273.peg.4149 or fig or 222.273.peg.3517 or fig or 222.273.peg.3978)
   Note: PROTEIN_ASSOCIATION:((fig|222.273.peg.4657 or fig|222.273.peg.125 or fig|222.273.peg.4149 or fig|222.273.peg.3517 or fig|222.273.peg.3850 or fig|222.273.peg.2440 or fig|222.273.peg.4367 or fig|222.273.peg.4142) or (fig|222.273.peg.3850 or fig|222.273.peg.4657 or fig|222.273.peg.4367 or fig|222.273.peg.4149 or fig|222.273.peg.3517 or fig|222.273.peg.3978))

19. S 3 Hydroxytetradecanoyl CoA hydro lyase, EC 4.2.1.17, 4.2.1.74
   (S)-3-Hydroxytetradecanoyl-CoA <=> H2O + (2E)-Tetradecenoyl-CoA  (cytosol_0)
   Genes: fig or 222.273.peg.3063 or fig or 222.273.peg.4817 or fig or 222.273.peg.2407 or fig or 222.273.peg.4386 or fig or 222.273.peg.966 or fig or 222.273.peg.4368 or fig or 222.273.peg.3516 or fig or 222.273.peg.3857 or fig or 222.273.peg.619 or fig or 222.273.peg.462 or fig or 222.273.peg.461 or fig or 222.273.peg.3725 or fig or 222.273.peg.989
   Note: PROTEIN_ASSOCIATION:(fig|222.273.peg.3063 or fig|222.273.peg.4817 or fig|222.273.peg.2407 or fig|222.273.peg.4386 or fig|222.273.peg.966 or fig|222.273.peg.4368 or fig|222.273.peg.3516 or fig|222.273.peg.3857 or fig|222.273.peg.619 or fig|222.273.peg.462 or fig|222.273.peg.461 or fig|222.273.peg.3725 or fig|222.273.peg.989)

20. S Hydroxyhexanoyl CoA hydro lyase, EC 4.2.1.-, 4.2.1.17, 4.2.1.74
   (S)-Hydroxyhexanoyl-CoA => H2O + (2E)-Hexenoyl-CoA  (cytosol_0)
   Genes: unknown gene
   Note: PROTEIN_ASSOCIATION:Unknown

Genes: fig, 222.273.peg.4706, 222.273.peg.3992, 222.273.peg.2393, 222.273.peg.4368, 222.273.peg.467, 222.273.peg.3516, 222.273.peg.4142, 222.273.peg.4367, 222.273.peg.2440, 222.273.peg.3850, 222.273.peg.3517, 222.273.peg.4657, 222.273.peg.4149, 222.273.peg.125, 222.273.peg.3063, 222.273.peg.2407, 222.273.peg.4817, 222.273.peg.4386, 222.273.peg.966, 222.273.peg.462, 222.273.peg.3857, 222.273.peg.619, 222.273.peg.461, 222.273.peg.3725, 222.273.peg.989, 222.273.peg.3978, 222.273.peg.5420, 222.273.peg.1273, 222.273.peg.1516